One subsystem of annotated_iML1515_irreversible_V0_AlterDfv2 (MauxFear/MAFBA), a genome-scale metabolic model of Escherichia coli str. K-12 substr. MG1655: 548 reactions and 8 genes (part 1 of 4).

reaction | equation | compartment | EC | gene rule | PMID
GTP transport via diffusion (extracellular to periplasm) | GTP [extracellular space] -> GTP [periplasm] | several | - | ompN [b1377] or ompC [b2215] or phoE [b0241] or ompF [b0929] | -
Proton transport via diffusion (extracellular to periplasm) | H+ [extracellular space] -> H+ [periplasm] | several | - | phoE [b0241] or ompF [b0929] or ompN [b1377] or ompC [b2215] | -
H2O transport via diffusion (extracellular to periplasm) | H2O [extracellular space] -> H2O [periplasm] | several | - | ompL [b3875] or spontaneous or ompG [b1319] or ompA [b0957] or ompC [b2215] or phoE [b0241] or ompN [b1377] or ompF [b0929] | -
N-acetylmuramate transport via diffusion (extracellular to periplasm) | N-Acetylmuramate [extracellular space] -> N-Acetylmuramate [periplasm] | several | - | phoE [b0241] or ompF [b0929] or ompN [b1377] or ompC [b2215] | -
Oxygen transport via diffusion (extracellular to periplasm) | O2 [extracellular space] -> O2 [periplasm] | several | - | phoE [b0241] or ompF [b0929] or ompN [b1377] or ompC [b2215] | -
Phosphate transport via diffusion (extracellular to periplasm) | Phosphate [extracellular space] -> Phosphate [periplasm] | several | - | phoE [b0241] or ompF [b0929] or ompN [b1377] or ompC [b2215] | -
Sodium transport via diffusion (extracellular to periplasm) | Sodium [extracellular space] -> Sodium [periplasm] | several | - | phoE [b0241] or ompF [b0929] or ompN [b1377] or ompC [b2215] | -
Ammonia transport via diffusion (extracellular to periplasm) | Ammonium [extracellular space] -> Ammonium [periplasm] | several | - | ompN [b1377] or ompC [b2215] or phoE [b0241] or ompF [b0929] | -
CO2 transport via diffusion (extracellular to periplasm) | CO2 [extracellular space] -> CO2 [periplasm] | several | - | phoE [b0241] or ompF [b0929] or ompN [b1377] or ompC [b2215] | -
GDP transport via diffusion (extracellular to periplasm) | GDP [extracellular space] -> GDP [periplasm] | several | - | ompF [b0929] or ompN [b1377] or ompC [b2215] or phoE [b0241] | -
Hydrogen peroxide transport via diffusion (external) | Hydrogen peroxide [extracellular space] -> Hydrogen peroxide [periplasm] | several | - | phoE [b0241] or ompF [b0929] or ompN [b1377] or ompC [b2215] | -
AMP transport via diffusion (extracellular to periplasm) | AMP [extracellular space] -> AMP [periplasm] | several | - | ompC [b2215] or phoE [b0241] or ompF [b0929] or ompN [b1377] | -
CMP transport via diffusion (extracellular to periplasm) | CMP [extracellular space] -> CMP [periplasm] | several | - | phoE [b0241] or ompF [b0929] or ompN [b1377] or ompC [b2215] | -
Arbutin transport via diffusion (extracellular to periplasm) | Arbutin [extracellular space] -> Arbutin [periplasm] | several | - | ompC [b2215] or ompF [b0929] or ompN [b1377] or phoE [b0241] | -
GTP transport via diffusion (extracellular to periplasm) | GTP [periplasm] -> GTP [extracellular space] | several | - | ompN [b1377] or ompC [b2215] or phoE [b0241] or ompF [b0929] | -
Proton transport via diffusion (extracellular to periplasm) | H+ [periplasm] -> H+ [extracellular space] | several | - | phoE [b0241] or ompF [b0929] or ompN [b1377] or ompC [b2215] | -
H2O transport via diffusion (extracellular to periplasm) | H2O [periplasm] -> H2O [extracellular space] | several | - | ompL [b3875] or spontaneous or ompG [b1319] or ompA [b0957] or ompC [b2215] or phoE [b0241] or ompN [b1377] or ompF [b0929] | -
Oxygen transport via diffusion (extracellular to periplasm) | O2 [periplasm] -> O2 [extracellular space] | several | - | phoE [b0241] or ompF [b0929] or ompN [b1377] or ompC [b2215] | -
Phosphate transport via diffusion (extracellular to periplasm) | Phosphate [periplasm] -> Phosphate [extracellular space] | several | - | phoE [b0241] or ompF [b0929] or ompN [b1377] or ompC [b2215] | -
Sodium transport via diffusion (extracellular to periplasm) | Sodium [periplasm] -> Sodium [extracellular space] | several | - | phoE [b0241] or ompF [b0929] or ompN [b1377] or ompC [b2215] | -
Ammonia transport via diffusion (extracellular to periplasm) | Ammonium [periplasm] -> Ammonium [extracellular space] | several | - | ompN [b1377] or ompC [b2215] or phoE [b0241] or ompF [b0929] | -
CO2 transport via diffusion (extracellular to periplasm) | CO2 [periplasm] -> CO2 [extracellular space] | several | - | phoE [b0241] or ompF [b0929] or ompN [b1377] or ompC [b2215] | -
GDP transport via diffusion (extracellular to periplasm) | GDP [periplasm] -> GDP [extracellular space] | several | - | ompF [b0929] or ompN [b1377] or ompC [b2215] or phoE [b0241] | -
Hydrogen peroxide transport via diffusion (external) | Hydrogen peroxide [periplasm] -> Hydrogen peroxide [extracellular space] | several | - | phoE [b0241] or ompF [b0929] or ompN [b1377] or ompC [b2215] | -
AMP transport via diffusion (extracellular to periplasm) | AMP [periplasm] -> AMP [extracellular space] | several | - | ompC [b2215] or phoE [b0241] or ompF [b0929] or ompN [b1377] | -
CMP transport via diffusion (extracellular to periplasm) | CMP [periplasm] -> CMP [extracellular space] | several | - | phoE [b0241] or ompF [b0929] or ompN [b1377] or ompC [b2215] | -
L-glutamate transport via diffusion (extracellular to periplasm) | L-Glutamate [extracellular space] -> L-Glutamate [periplasm] | several | - | phoE [b0241] or ompF [b0929] or ompN [b1377] or ompC [b2215] | -
L-glutamate transport via diffusion (extracellular to periplasm) | L-Glutamate [periplasm] -> L-Glutamate [extracellular space] | several | - | phoE [b0241] or ompF [b0929] or ompN [b1377] or ompC [b2215] | -
Glycine transport via diffusion (extracellular to periplasm) | Glycine [extracellular space] -> Glycine [periplasm] | several | - | phoE [b0241] or ompF [b0929] or ompN [b1377] or ompC [b2215] | -
Glycine transport via diffusion (extracellular to periplasm) | Glycine [periplasm] -> Glycine [extracellular space] | several | - | phoE [b0241] or ompF [b0929] or ompN [b1377] or ompC [b2215] | -
Glyceraldehyde transport via diffusion (extracellular to periplasm) | D-Glyceraldehyde [extracellular space] -> D-Glyceraldehyde [periplasm] | several | - | phoE [b0241] or ompF [b0929] or ompN [b1377] or ompC [b2215] | -
Glyceraldehyde transport via diffusion (extracellular to periplasm) | D-Glyceraldehyde [periplasm] -> D-Glyceraldehyde [extracellular space] | several | - | phoE [b0241] or ompF [b0929] or ompN [b1377] or ompC [b2215] | -
Glycine betaine transport via diffusion (extracellular to periplasm) | Glycine betaine [extracellular space] -> Glycine betaine [periplasm] | several | - | phoE [b0241] or ompF [b0929] or ompN [b1377] or ompC [b2215] | -
Glycine betaine transport via diffusion (extracellular to periplasm) | Glycine betaine [periplasm] -> Glycine betaine [extracellular space] | several | - | phoE [b0241] or ompF [b0929] or ompN [b1377] or ompC [b2215] | -
Glycerol transport via diffusion (extracellular to periplasm) | Glycerol [extracellular space] -> Glycerol [periplasm] | several | - | phoE [b0241] or ompF [b0929] or ompN [b1377] or ompC [b2215] | -
Glycerol transport via diffusion (extracellular to periplasm) | Glycerol [periplasm] -> Glycerol [extracellular space] | several | - | phoE [b0241] or ompF [b0929] or ompN [b1377] or ompC [b2215] | -
Glycerol-3-phosphate transport via diffusion (extracellular to periplasm) | Glycerol 3-phosphate [extracellular space] -> Glycerol 3-phosphate [periplasm] | several | - | phoE [b0241] or ompF [b0929] or ompN [b1377] or ompC [b2215] | -
Glycerol-3-phosphate transport via diffusion (extracellular to periplasm) | Glycerol 3-phosphate [periplasm] -> Glycerol 3-phosphate [extracellular space] | several | - | phoE [b0241] or ompF [b0929] or ompN [b1377] or ompC [b2215] | -
Glycolate transport via diffusion (extracellular to periplasm) | Glycolate [extracellular space] -> Glycolate [periplasm] | several | - | phoE [b0241] or ompF [b0929] or ompN [b1377] or ompC [b2215] | -
Glycolate transport via diffusion (extracellular to periplasm) | Glycolate [periplasm] -> Glycolate [extracellular space] | several | - | phoE [b0241] or ompF [b0929] or ompN [b1377] or ompC [b2215] | -
Hydrogen transport via diffusion (extracellular to periplasm) | Hydrogen [extracellular space] -> Hydrogen [periplasm] | several | - | phoE [b0241] or ompF [b0929] or ompN [b1377] or ompC [b2215] | -
Hydrogen transport via diffusion (extracellular to periplasm) | Hydrogen [periplasm] -> Hydrogen [extracellular space] | several | - | phoE [b0241] or ompF [b0929] or ompN [b1377] or ompC [b2215] | -
1,5-Diaminopentane transport via diffusion (extracellular to periplasm) | 1,5-Diaminopentane [extracellular space] -> 1,5-Diaminopentane [periplasm] | several | - | phoE [b0241] or ompF [b0929] or ompN [b1377] or ompC [b2215] | -
1,5-Diaminopentane transport via diffusion (extracellular to periplasm) | 1,5-Diaminopentane [periplasm] -> 1,5-Diaminopentane [extracellular space] | several | - | phoE [b0241] or ompF [b0929] or ompN [b1377] or ompC [b2215] | -
(S)-Propane-1,2-diol transport via diffusion (extracellular to periplasm) | (S)-Propane-1,2-diol [extracellular space] -> (S)-Propane-1,2-diol [periplasm] | several | - | phoE [b0241] or ompF [b0929] or ompN [b1377] or ompC [b2215] | -
(S)-Propane-1,2-diol transport via diffusion (extracellular to periplasm) | (S)-Propane-1,2-diol [periplasm] -> (S)-Propane-1,2-diol [extracellular space] | several | - | phoE [b0241] or ompF [b0929] or ompN [b1377] or ompC [b2215] | -
2-dehydro-3-deoxy-D-gluconate transport via diffusion (extracellular to periplasm) | 2-Dehydro-3-deoxy-D-gluconate [extracellular space] -> 2-Dehydro-3-deoxy-D-gluconate [periplasm] | several | - | phoE [b0241] or ompF [b0929] or ompN [b1377] or ompC [b2215] | -
2-dehydro-3-deoxy-D-gluconate transport via diffusion (extracellular to periplasm) | 2-Dehydro-3-deoxy-D-gluconate [periplasm] -> 2-Dehydro-3-deoxy-D-gluconate [extracellular space] | several | - | phoE [b0241] or ompF [b0929] or ompN [b1377] or ompC [b2215] | -
Meso-2,6-Diaminoheptanedioate transport via diffusion (extracellular to periplasm) | Meso-2,6-Diaminoheptanedioate [extracellular space] -> Meso-2,6-Diaminoheptanedioate [periplasm] | several | - | phoE [b0241] or ompF [b0929] or ompN [b1377] or ompC [b2215] | -
Meso-2,6-Diaminoheptanedioate transport via diffusion (extracellular to periplasm) | Meso-2,6-Diaminoheptanedioate [periplasm] -> Meso-2,6-Diaminoheptanedioate [extracellular space] | several | - | phoE [b0241] or ompF [b0929] or ompN [b1377] or ompC [b2215] | -
3-hydroxycinnamic acid transport via diffusion (extracellular to periplasm) | 3-hydroxycinnamic acid [extracellular space] -> 3-hydroxycinnamic acid [periplasm] | several | - | phoE [b0241] or ompF [b0929] or ompN [b1377] or ompC [b2215] | -
3-hydroxycinnamic acid transport via diffusion (extracellular to periplasm) | 3-hydroxycinnamic acid [periplasm] -> 3-hydroxycinnamic acid [extracellular space] | several | - | phoE [b0241] or ompF [b0929] or ompN [b1377] or ompC [b2215] | -
3-(3-hydroxyphenyl)propionate transport via diffusion (extracellular to periplasm) | 3-(3-hydroxy-phenyl)propionate [extracellular space] -> 3-(3-hydroxy-phenyl)propionate [periplasm] | several | - | ompF [b0929] or ompN [b1377] or ompC [b2215] or phoE [b0241] | -
3-(3-hydroxyphenyl)propionate transport via diffusion (extracellular to periplasm) | 3-(3-hydroxy-phenyl)propionate [periplasm] -> 3-(3-hydroxy-phenyl)propionate [extracellular space] | several | - | ompF [b0929] or ompN [b1377] or ompC [b2215] or phoE [b0241] | -
Acetate transport via diffusion (extracellular to periplasm) | Acetate [extracellular space] -> Acetate [periplasm] | several | - | phoE [b0241] or ompF [b0929] or ompN [b1377] or ompC [b2215] | -
Acetate transport via diffusion (extracellular to periplasm) | Acetate [periplasm] -> Acetate [extracellular space] | several | - | phoE [b0241] or ompF [b0929] or ompN [b1377] or ompC [b2215] | -
Acetaldehyde transport via diffusion (extracellular to periplasm) | Acetaldehyde [extracellular space] -> Acetaldehyde [periplasm] | several | - | phoE [b0241] or ompF [b0929] or ompN [b1377] or ompC [b2215] | -
Acetaldehyde transport via diffusion (extracellular to periplasm) | Acetaldehyde [periplasm] -> Acetaldehyde [extracellular space] | several | - | phoE [b0241] or ompF [b0929] or ompN [b1377] or ompC [b2215] | -
N-acetyl-D-mannosamine transport via diffusion (extracellular to periplasm) | N-Acetyl-D-mannosamine [extracellular space] -> N-Acetyl-D-mannosamine [periplasm] | several | - | ompC [b2215] or phoE [b0241] or ompF [b0929] or ompN [b1377] | -
N-acetyl-D-mannosamine transport via diffusion (extracellular to periplasm) | N-Acetyl-D-mannosamine [periplasm] -> N-Acetyl-D-mannosamine [extracellular space] | several | - | ompC [b2215] or phoE [b0241] or ompF [b0929] or ompN [b1377] | -
D-galactose transport via diffusion (extracellular to periplasm) | D-Galactose [extracellular space] -> D-Galactose [periplasm] | several | - | phoE [b0241] or ompF [b0929] or ompN [b1377] or ompC [b2215] | -
D-galactose transport via diffusion (extracellular to periplasm) | D-Galactose [periplasm] -> D-Galactose [extracellular space] | several | - | phoE [b0241] or ompF [b0929] or ompN [b1377] or ompC [b2215] | -
D-galactarte transport via diffusion (extracellular to periplasm) | D-Galactarate [extracellular space] -> D-Galactarate [periplasm] | several | - | phoE [b0241] or ompF [b0929] or ompN [b1377] or ompC [b2215] | -
D-galactarte transport via diffusion (extracellular to periplasm) | D-Galactarate [periplasm] -> D-Galactarate [extracellular space] | several | - | phoE [b0241] or ompF [b0929] or ompN [b1377] or ompC [b2215] | -
D-galactonate transport via diffusion (extracellular to periplasm) | D-Galactonate [extracellular space] -> D-Galactonate [periplasm] | several | - | phoE [b0241] or ompF [b0929] or ompN [b1377] or ompC [b2215] | -
D-galactonate transport via diffusion (extracellular to periplasm) | D-Galactonate [periplasm] -> D-Galactonate [extracellular space] | several | - | phoE [b0241] or ompF [b0929] or ompN [b1377] or ompC [b2215] | -
Galactitol transport via diffusion (extracellular to periplasm) | Galactitol [extracellular space] -> Galactitol [periplasm] | several | - | phoE [b0241] or ompF [b0929] or ompN [b1377] or ompC [b2215] | -
Galactitol transport via diffusion (extracellular to periplasm) | Galactitol [periplasm] -> Galactitol [extracellular space] | several | - | phoE [b0241] or ompF [b0929] or ompN [b1377] or ompC [b2215] | -
D-galacturonate transport via diffusion (extracellular to periplasm) | D-Galacturonate [extracellular space] -> D-Galacturonate [periplasm] | several | - | phoE [b0241] or ompF [b0929] or ompN [b1377] or ompC [b2215] | -
D-galacturonate transport via diffusion (extracellular to periplasm) | D-Galacturonate [periplasm] -> D-Galacturonate [extracellular space] | several | - | phoE [b0241] or ompF [b0929] or ompN [b1377] or ompC [b2215] | -
D-glucosamine transport via diffusion (extracellular to periplasm) | D-Glucosamine [extracellular space] -> D-Glucosamine [periplasm] | several | - | phoE [b0241] or ompF [b0929] or ompN [b1377] or ompC [b2215] | -
D-glucosamine transport via diffusion (extracellular to periplasm) | D-Glucosamine [periplasm] -> D-Glucosamine [extracellular space] | several | - | phoE [b0241] or ompF [b0929] or ompN [b1377] or ompC [b2215] | -
Gamma-butyrobetaine transport via diffusion (extracellular to periplasm) | Gamma-butyrobetaine [extracellular space] -> Gamma-butyrobetaine [periplasm] | several | - | phoE [b0241] or ompF [b0929] or ompN [b1377] or ompC [b2215] | -
Gamma-butyrobetaine transport via diffusion (extracellular to periplasm) | Gamma-butyrobetaine [periplasm] -> Gamma-butyrobetaine [extracellular space] | several | - | phoE [b0241] or ompF [b0929] or ompN [b1377] or ompC [b2215] | -
L-histidine transport via diffusion (extracellular to periplasm) | L-Histidine [extracellular space] -> L-Histidine [periplasm] | several | - | phoE [b0241] or ompF [b0929] or ompN [b1377] or ompC [b2215] | -
L-histidine transport via diffusion (extracellular to periplasm) | L-Histidine [periplasm] -> L-Histidine [extracellular space] | several | - | phoE [b0241] or ompF [b0929] or ompN [b1377] or ompC [b2215] | -
Hexanoate transport via diffusion (extracellular to periplasm) | Hexanoate (n-C6:0) [extracellular space] -> Hexanoate (n-C6:0) [periplasm] | several | - | phoE [b0241] or ompF [b0929] or ompN [b1377] or ompC [b2215] | -
Hexanoate transport via diffusion (extracellular to periplasm) | Hexanoate (n-C6:0) [periplasm] -> Hexanoate (n-C6:0) [extracellular space] | several | - | phoE [b0241] or ompF [b0929] or ompN [b1377] or ompC [b2215] | -
Hypoxanthine transport via diffusion (extracellular to periplasm) | Hypoxanthine [extracellular space] -> Hypoxanthine [periplasm] | several | - | ompC [b2215] or phoE [b0241] or ompF [b0929] or ompN [b1377] | -
Hypoxanthine transport via diffusion (extracellular to periplasm) | Hypoxanthine [periplasm] -> Hypoxanthine [extracellular space] | several | - | ompC [b2215] or phoE [b0241] or ompF [b0929] or ompN [b1377] | -
L-idonate transport via diffusion (extracellular to periplasm) | L-Idonate [extracellular space] -> L-Idonate [periplasm] | several | - | phoE [b0241] or ompF [b0929] or ompN [b1377] or ompC [b2215] | -
L-idonate transport via diffusion (extracellular to periplasm) | L-Idonate [periplasm] -> L-Idonate [extracellular space] | several | - | phoE [b0241] or ompF [b0929] or ompN [b1377] or ompC [b2215] | -
L-isoleucine transport via diffusion (extracellular to periplasm) | L-Isoleucine [extracellular space] -> L-Isoleucine [periplasm] | several | - | phoE [b0241] or ompF [b0929] or ompN [b1377] or ompC [b2215] | -
L-isoleucine transport via diffusion (extracellular to periplasm) | L-Isoleucine [periplasm] -> L-Isoleucine [extracellular space] | several | - | phoE [b0241] or ompF [b0929] or ompN [b1377] or ompC [b2215] | -
Inositol transport via diffusion (extracellular to periplasm) | Myo-Inositol [extracellular space] -> Myo-Inositol [periplasm] | several | - | phoE [b0241] or ompF [b0929] or ompN [b1377] or ompC [b2215] | -
Inositol transport via diffusion (extracellular to periplasm) | Myo-Inositol [periplasm] -> Myo-Inositol [extracellular space] | several | - | phoE [b0241] or ompF [b0929] or ompN [b1377] or ompC [b2215] | -
Potassium transport via diffusion (extracellular to periplasm) | Potassium [extracellular space] -> Potassium [periplasm] | several | - | phoE [b0241] or ompF [b0929] or ompN [b1377] or ompC [b2215] | -
Potassium transport via diffusion (extracellular to periplasm) | Potassium [periplasm] -> Potassium [extracellular space] | several | - | phoE [b0241] or ompF [b0929] or ompN [b1377] or ompC [b2215] | -
D-lactate transport via diffusion (extracellular to periplasm) | D-Lactate [extracellular space] -> D-Lactate [periplasm] | several | - | phoE [b0241] or ompF [b0929] or ompN [b1377] or ompC [b2215] | -
D-lactate transport via diffusion (extracellular to periplasm) | D-Lactate [periplasm] -> D-Lactate [extracellular space] | several | - | phoE [b0241] or ompF [b0929] or ompN [b1377] or ompC [b2215] | -
Fructoselysine transporter via diffusion (extracellular) | Fructoselysine [extracellular space] -> Fructoselysine [periplasm] | several | - | phoE [b0241] or ompF [b0929] or ompN [b1377] or ompC [b2215] | -
Fructoselysine transporter via diffusion (extracellular) | Fructoselysine [periplasm] -> Fructoselysine [extracellular space] | several | - | phoE [b0241] or ompF [b0929] or ompN [b1377] or ompC [b2215] | -
L-aspartate transport via diffusion (extracellular to periplasm) | L-Aspartate [extracellular space] -> L-Aspartate [periplasm] | several | - | phoE [b0241] or ompF [b0929] or ompN [b1377] or ompC [b2215] | -
L-aspartate transport via diffusion (extracellular to periplasm) | L-Aspartate [periplasm] -> L-Aspartate [extracellular space] | several | - | phoE [b0241] or ompF [b0929] or ompN [b1377] or ompC [b2215] | -
Indole transport via diffusion (extracellular to periplasm) | Indole [extracellular space] -> Indole [periplasm] | several | - | phoE [b0241] or ompF [b0929] or ompN [b1377] or ompC [b2215] | -
Indole transport via diffusion (extracellular to periplasm) | Indole [periplasm] -> Indole [extracellular space] | several | - | phoE [b0241] or ompF [b0929] or ompN [b1377] or ompC [b2215] | -
L-lactate transport via diffusion (extracellular to periplasm) | L-Lactate [extracellular space] -> L-Lactate [periplasm] | several | - | ompF [b0929] or ompN [b1377] or ompC [b2215] or phoE [b0241] | -
L-lactate transport via diffusion (extracellular to periplasm) | L-Lactate [periplasm] -> L-Lactate [extracellular space] | several | - | ompF [b0929] or ompN [b1377] or ompC [b2215] or phoE [b0241] | -
D-glucarate transport via diffusion (extracellular to periplasm) | D-Glucarate [extracellular space] -> D-Glucarate [periplasm] | several | - | phoE [b0241] or ompF [b0929] or ompN [b1377] or ompC [b2215] | -
D-glucarate transport via diffusion (extracellular to periplasm) | D-Glucarate [periplasm] -> D-Glucarate [extracellular space] | several | - | phoE [b0241] or ompF [b0929] or ompN [b1377] or ompC [b2215] | -
D-gluconate transport via diffusion (extracellular to periplasm) | D-Gluconate [extracellular space] -> D-Gluconate [periplasm] | several | - | phoE [b0241] or ompF [b0929] or ompN [b1377] or ompC [b2215] | -
D-gluconate transport via diffusion (extracellular to periplasm) | D-Gluconate [periplasm] -> D-Gluconate [extracellular space] | several | - | phoE [b0241] or ompF [b0929] or ompN [b1377] or ompC [b2215] | -
D-glucuronat transport via diffusion (extracellular to periplasm) | D-Glucuronate [extracellular space] -> D-Glucuronate [periplasm] | several | - | phoE [b0241] or ompF [b0929] or ompN [b1377] or ompC [b2215] | -
D-glucuronat transport via diffusion (extracellular to periplasm) | D-Glucuronate [periplasm] -> D-Glucuronate [extracellular space] | several | - | phoE [b0241] or ompF [b0929] or ompN [b1377] or ompC [b2215] | -
L-glutamine transport via diffusion (extracellular to periplasm) | L-Glutamine [extracellular space] -> L-Glutamine [periplasm] | several | - | ompF [b0929] or ompN [b1377] or ompC [b2215] or phoE [b0241] | -
L-glutamine transport via diffusion (extracellular to periplasm) | L-Glutamine [periplasm] -> L-Glutamine [extracellular space] | several | - | ompF [b0929] or ompN [b1377] or ompC [b2215] or phoE [b0241] | -
Octanoate transport via diffusion (extracellular to periplasm) | Octanoate (n-C8:0) [extracellular space] -> Octanoate (n-C8:0) [periplasm] | several | - | phoE [b0241] or ompF [b0929] or ompN [b1377] or ompC [b2215] | -
Octanoate transport via diffusion (extracellular to periplasm) | Octanoate (n-C8:0) [periplasm] -> Octanoate (n-C8:0) [extracellular space] | several | - | phoE [b0241] or ompF [b0929] or ompN [b1377] or ompC [b2215] | -
Ornithine transport via diffusion (extracellular to periplasm) | Ornithine [extracellular space] -> Ornithine [periplasm] | several | - | phoE [b0241] or ompF [b0929] or ompN [b1377] or ompC [b2215] | -
Ornithine transport via diffusion (extracellular to periplasm) | Ornithine [periplasm] -> Ornithine [extracellular space] | several | - | phoE [b0241] or ompF [b0929] or ompN [b1377] or ompC [b2215] | -
L-rhamnose transport via diffusion (extracellular to periplasm) | L-Rhamnose [extracellular space] -> L-Rhamnose [periplasm] | several | - | phoE [b0241] or ompC [b2215] or ompF [b0929] or ompN [b1377] | -
L-rhamnose transport via diffusion (extracellular to periplasm) | L-Rhamnose [periplasm] -> L-Rhamnose [extracellular space] | several | - | phoE [b0241] or ompC [b2215] or ompF [b0929] or ompN [b1377] | -
L-phenylalanine transport via diffusion (extracellular to periplasm) | L-Phenylalanine [extracellular space] -> L-Phenylalanine [periplasm] | several | - | phoE [b0241] or ompF [b0929] or ompN [b1377] or ompC [b2215] | -
L-phenylalanine transport via diffusion (extracellular to periplasm) | L-Phenylalanine [periplasm] -> L-Phenylalanine [extracellular space] | several | - | phoE [b0241] or ompF [b0929] or ompN [b1377] or ompC [b2215] | -
Pantothenate transport via diffusion (extracellular to periplasm) | (R)-Pantothenate [extracellular space] -> (R)-Pantothenate [periplasm] | several | - | phoE [b0241] or ompF [b0929] or ompN [b1377] or ompC [b2215] | -
Pantothenate transport via diffusion (extracellular to periplasm) | (R)-Pantothenate [periplasm] -> (R)-Pantothenate [extracellular space] | several | - | phoE [b0241] or ompF [b0929] or ompN [b1377] or ompC [b2215] | -
3-phenylpropionate transport via diffusion (extracellular to periplasm) | Phenylpropanoate [extracellular space] -> Phenylpropanoate [periplasm] | several | - | phoE [b0241] or ompF [b0929] or ompN [b1377] or ompC [b2215] | -
3-phenylpropionate transport via diffusion (extracellular to periplasm) | Phenylpropanoate [periplasm] -> Phenylpropanoate [extracellular space] | several | - | phoE [b0241] or ompF [b0929] or ompN [b1377] or ompC [b2215] | -
Phosphonate transport via diffusion (extracellular to periplasm) | Phosphonate [extracellular space] -> Phosphonate [periplasm] | several | - | phoE [b0241] or ompF [b0929] or ompN [b1377] or ompC [b2215] | -
Phosphonate transport via diffusion (extracellular to periplasm) | Phosphonate [periplasm] -> Phosphonate [extracellular space] | several | - | phoE [b0241] or ompF [b0929] or ompN [b1377] or ompC [b2215] | -
Putrescine transport via diffusion (extracellular to periplasm) | Putrescine [extracellular space] -> Putrescine [periplasm] | several | - | phoE [b0241] or ompF [b0929] or ompN [b1377] or ompC [b2215] | -
Putrescine transport via diffusion (extracellular to periplasm) | Putrescine [periplasm] -> Putrescine [extracellular space] | several | - | phoE [b0241] or ompF [b0929] or ompN [b1377] or ompC [b2215] | -
Pyruvate transport via diffusion (extracellular to periplasm) | Pyruvate [extracellular space] -> Pyruvate [periplasm] | several | - | phoE [b0241] or ompF [b0929] or ompN [b1377] or ompC [b2215] | -
Pyruvate transport via diffusion (extracellular to periplasm) | Pyruvate [periplasm] -> Pyruvate [extracellular space] | several | - | phoE [b0241] or ompF [b0929] or ompN [b1377] or ompC [b2215] | -
D-serine transport via diffusion (extracellular to periplasm) | D-Serine [extracellular space] -> D-Serine [periplasm] | several | - | phoE [b0241] or ompF [b0929] or ompN [b1377] or ompC [b2215] | -
D-serine transport via diffusion (extracellular to periplasm) | D-Serine [periplasm] -> D-Serine [extracellular space] | several | - | phoE [b0241] or ompF [b0929] or ompN [b1377] or ompC [b2215] | -
L-serine transport via diffusion (extracellular to periplasm) | L-Serine [extracellular space] -> L-Serine [periplasm] | several | - | phoE [b0241] or ompF [b0929] or ompN [b1377] or ompC [b2215] | -
L-serine transport via diffusion (extracellular to periplasm) | L-Serine [periplasm] -> L-Serine [extracellular space] | several | - | phoE [b0241] or ompF [b0929] or ompN [b1377] or ompC [b2215] | -
Sulfate transport via diffusion (extracellular to periplasm) | Sulfate [extracellular space] -> Sulfate [periplasm] | several | - | phoE [b0241] or ompF [b0929] or ompN [b1377] or ompC [b2215] | -
Sulfate transport via diffusion (extracellular to periplasm) | Sulfate [periplasm] -> Sulfate [extracellular space] | several | - | phoE [b0241] or ompF [b0929] or ompN [b1377] or ompC [b2215] | -
Spermidine transport via diffusion (extracellular to periplasm) | Spermidine [extracellular space] -> Spermidine [periplasm] | several | - | ompC [b2215] or phoE [b0241] or ompF [b0929] or ompN [b1377] | -
Spermidine transport via diffusion (extracellular to periplasm) | Spermidine [periplasm] -> Spermidine [extracellular space] | several | - | ompC [b2215] or phoE [b0241] or ompF [b0929] or ompN [b1377] | -
Succinate transport via diffusion (extracellular to periplasm) | Succinate [extracellular space] -> Succinate [periplasm] | several | - | phoE [b0241] or ompF [b0929] or ompN [b1377] or ompC [b2215] | -
Succinate transport via diffusion (extracellular to periplasm) | Succinate [periplasm] -> Succinate [extracellular space] | several | - | phoE [b0241] or ompF [b0929] or ompN [b1377] or ompC [b2215] | -
Sucrose transport transport via diffusion (extracellular to periplasm) | Sucrose [extracellular space] -> Sucrose [periplasm] | several | - | phoE [b0241] or ompF [b0929] or ompN [b1377] or ompC [b2215] | -
Sucrose transport transport via diffusion (extracellular to periplasm) | Sucrose [periplasm] -> Sucrose [extracellular space] | several | - | phoE [b0241] or ompF [b0929] or ompN [b1377] or ompC [b2215] | -
Tartrate transport via diffusion (extracellular to periplasm) | L-tartrate [extracellular space] -> L-tartrate [periplasm] | several | - | phoE [b0241] or ompF [b0929] or ompN [b1377] or ompC [b2215] | -
Tartrate transport via diffusion (extracellular to periplasm) | L-tartrate [periplasm] -> L-tartrate [extracellular space] | several | - | phoE [b0241] or ompF [b0929] or ompN [b1377] or ompC [b2215] | -
Taurine transport via diffusion (extracellular to periplasm) | Taurine [extracellular space] -> Taurine [periplasm] | several | - | phoE [b0241] or ompF [b0929] or ompN [b1377] or ompC [b2215] | -

Subsystem: Transport, Outer Membrane Porin